One subsystem of Path2Models BMID000000140583, a genome-scale metabolic model of Burkholderia mallei (strain SAVP1): 56 reactions and 69 genes.
The model assigns no subsystems; reactions are grouped by the KEGG pathway of their KEGG reaction, so a group may be only a fragment of its pathway. Arrows are two-way because the pipeline did not curate directions.

reaction | equation | compartment | EC | gene rule | PMID
Bilirubin:oxygen oxidoreductase | 2 H2O + 2 biliverdin(2-) ⇌ dioxygen + 2 bilirubin(2-) | intracellular | 1.3.3.5 | BMASAVP1_A0682 | -
Coproporphyrinogen:oxygen oxidoreductase(decarboxylating) | 2 H(+) + dioxygen + coproporphyrinogen III(4-) ⇌ 2 CO(2) + 2 H2O + protoporphyrinogen(2-) | intracellular | 1.3.3.3 | BMASAVP1_A1073 or BMASAVP1_A0738 or BMASAVP1_A0811 or BMASAVP1_A2394 or MetaCyc_GHFL_739_MONOMER or MetaCyc_GHFL_812_MONOMER or MetaCyc_GHFL_2394_MONOMER or MetaCyc_GHFL_1074_MONOMER | -
coproporphyrinogen-III:S-adenosyl-L-methionine oxidoreductase(decarboxylating) | 2 CO(2) + 2 5'-deoxyadenosine + protoporphyrinogen(2-) + 2 L-methionine zwitterion ⇌ 2 S-adenosyl-L-methionine + coproporphyrinogen III(4-) | intracellular | 1.3.99.22 | BMASAVP1_A0738 or BMASAVP1_A0811 or BMASAVP1_A2394 or BMASAVP1_A1073 or MetaCyc_GHFL_739_MONOMER or MetaCyc_GHFL_812_MONOMER or MetaCyc_GHFL_2394_MONOMER | -
S-adenosyl-L-methionine:uroporphyrin-III C-methyltransferase | H(+) + 2 S-adenosyl-L-homocysteine + dihydrosirohydrochlorin ⇌ 2 S-adenosyl-L-methionine + uroporphyrinogen III(8-) | intracellular | 2.1.1.107 | BMASAVP1_0086 or BMASAVP1_A2283 or BMASAVP1_A2343 | -
S-adenosyl-L-methionine:cobalt-factor-II C20-methyltransferase | H(+) + S-adenosyl-L-homocysteine + cobalt-factor III ⇌ S-adenosyl-L-methionine + cobalt-sirohydrochlorin | intracellular | 2.1.1.151 | BMASAVP1_A1604 | -
R05809 | S-adenosyl-L-homocysteine + cobalt-precorrin 4 ⇌ S-adenosyl-L-methionine + cobalt-precorrin 3 | intracellular | 2.1.1.131 | BMASAVP1_A1605 | -
cobalt-precorrin-4 methyltransferase | H(+) + S-adenosyl-L-homocysteine + cobalt-precorrin 5 ⇌ S-adenosyl-L-methionine + cobalt-precorrin 4 | intracellular | 2.1.1.133 | BMASAVP1_A1598 | -
S-adenosyl-L-methionine:precorrin-4 C20-methyltransferase | H(+) + precorrin-3A(7-) + S-adenosyl-L-homocysteine ⇌ S-adenosyl-L-methionine + dihydrosirohydrochlorin | intracellular | 2.1.1.130 | BMASAVP1_A1604 | -
S-adenosyl-L-methionine:precorrin-3B C17-methyltransferase | 2 H(+) + precorrin-4(8-) + S-adenosyl-L-homocysteine ⇌ precorrin-3B(7-) + S-adenosyl-L-methionine | intracellular | 2.1.1.131 | BMASAVP1_A1605 | -
S-adenosyl-L-methionine:precorrin-4 C11 methyltransferase | H(+) + precorrin-5(8-) + S-adenosyl-L-homocysteine ⇌ precorrin-4(8-) + S-adenosyl-L-methionine | intracellular | 2.1.1.133 | BMASAVP1_A1598 or MetaCyc_GHFL_1599_MONOMER | -
S-Adenosyl-L-methionine:1-precorrin-6Y C5,15-methyltransferase (C-12-decarboxylating) | 2 H(+) + CO(2) + precorrin-8X(7-) + 2 S-adenosyl-L-homocysteine ⇌ 2 S-adenosyl-L-methionine + precorrin-6B | intracellular | 2.1.1.132 | BMASAVP1_A1601 or MetaCyc_GHFL_1602_MONOMER | -
S-adenosyl-L-methionine:cobalt-precorrin-5B (C1)-methyltransferase | 2 H(+) + S-adenosyl-L-homocysteine + cobalt-precorrin-6A ⇌ S-adenosyl-L-methionine + Cobalt-precorrin 5B | intracellular | 2.1.1.195 | BMASAVP1_A1600 | -
cobalt-precorrin 5A acylhydrolase | H(+) + acetaldehyde + Cobalt-precorrin 5B ⇌ 2 H(+) + H2O + cobalt-precorrin 5 | intracellular | 3.7.1.12 | BMASAVP1_A1605 or BMASAVP1_A1618 | -
S-adenosyl-L-methionine:magnesium-protoporphyrin-IX O-methyltransferase | S-adenosyl-L-homocysteine + magnesium-protoporphyrin IX 13-monomethyl ester ⇌ S-adenosyl-L-methionine + Mg-protoporphyrin | intracellular | 2.1.1.11 | - | -
Magnesium-protoporphyrin IX chelatase | H2O + ATP + Mg(2+) + Protoporphyrin ⇌ 3 H(+) + ADP + phosphate + Mg-protoporphyrin | intracellular | 6.6.1.1 | BMASAVP1_A1613 or MetaCyc_GHFL_1613_MONOMER or MetaCyc_GHFL_1614_MONOMER | -
precorrin-6Y:NADP+ oxidoreductase | H(+) + H(+) + precorrin-6A + NADPH ⇌ NADP(+) + precorrin-6B | intracellular | 1.3.1.54 | BMASAVP1_A1599 | -
L-glutamate-semialdehyde: NADP+ oxidoreductase(L-glutamyl-tRNA(Glu)-forming) | H(+) + NADPH + L-glutamyl-tRNA(Glu) ⇌ (S)-4-amino-5-oxopentanoic acid zwitterion + NADP(+) + tRNA(Glu) | intracellular | 1.2.1.70 | BMASAVP1_0675 or MetaCyc_GHFL_4207_MONOMER | -
(S)-4-Amino-5-oxopentanoate 4,5-aminomutase | 5-aminolevulinate ⇌ (S)-4-amino-5-oxopentanoic acid zwitterion | intracellular | 5.4.3.8 | BMASAVP1_0985 or BMASAVP1_A0768 or MetaCyc_GHFL_769_MONOMER | -
R05812 | H(+) + cobalt-precorrin-6A + NADPH ⇌ NADP(+) + cobalt-dihydro-precorrin 6 | intracellular | 1.3.1.54 | BMASAVP1_A1599 | -
magnesium-protoporphyrin-IX 13-monomethyl ester,NADPH:oxygen oxidoreductase (hydroxylating) | H2O + NADP(+) + 131-hydroxy-magnesium-protoporphyrin IX 13-monomethyl ester ⇌ H(+) + dioxygen + NADPH + magnesium-protoporphyrin IX 13-monomethyl ester | intracellular | 1.14.13.81 | - | -
precorrin-3A,NADH:oxygen oxidoreductase (20-hydroxylating) | H(+) + NADH(2-) + precorrin-3A(7-) + dioxygen ⇌ precorrin-3B(7-) + H2O + NAD(+) | intracellular | 1.14.13.83 | BMASAVP1_A1602 | -
magnesium-protoporphyrin-IX 13-monomethyl ester,NADPH:oxygen oxidoreductase (hydroxylating) | 2 H2O + NADP(+) + 131-oxo-magnesium-protoporphyrin IX 13-monomethyl ester ⇌ H(+) + dioxygen + NADPH + 131-hydroxy-magnesium-protoporphyrin IX 13-monomethyl ester | intracellular | 1.14.13.81 | - | -
magnesium-protoporphyrin-IX 13-monomethyl ester,NADPH:oxygen oxidoreductase (hydroxylating) | 2 H2O + NADP(+) + divinyl protochlorophyllide a ⇌ H(+) + dioxygen + NADPH + 131-oxo-magnesium-protoporphyrin IX 13-monomethyl ester | intracellular | 1.14.13.81 | - | -
protoporphyrinogen-IX:oxygen oxidoreductase | 3 hydrogen peroxide + Protoporphyrin ⇌ protoporphyrinogen(2-) + 3 dioxygen | intracellular | 1.3.3.4 | - | -
Chlorophyllide-a:NADP+ 7,8-oxidoreductase | H(+) + NADPH + monovinyl protochlorophyllide a ⇌ NADP(+) + chlorophyllide a | intracellular | 1.3.1.33 | - | -
ATP-dependent ferredoxin:protochlorophyllide-a 7,8-oxidoreductase | reduced ferredoxin + 2 ATP + chlorophyllide a ⇌ oxidized ferredoxin + 2 ADP + 2 phosphate + monovinyl protochlorophyllide a | intracellular | 1.3.7.7 | - | -
chlorophyllide-a:NADP+ oxidoreductase | H(+) + NADPH + divinyl protochlorophyllide a ⇌ NADP(+) + monovinyl protochlorophyllide a | intracellular | 1.3.1.33, 1.3.1.75 | - | -
L-glutamate:tRNA(Glu) ligase (AMP-forming) | ATP + L-glutamate + tRNA(Glu) ⇌ diphosphate(3-) + AMP + L-glutamyl-tRNA(Glu) | intracellular | 6.1.1.17, 6.1.1.24 | BMASAVP1_A2103 or MetaCyc_GHFL_2103_MONOMER | -
protoheme IX farnesyltransferase | H2O + heme b + Farnesyl diphosphate ⇌ diphosphate(3-) + ferroheme o | intracellular | 2.5.1.- | BMASAVP1_A0160 or MetaCyc_GHFL_161_MONOMER | -
R07412 | ferroheme o ⇌ heme a | intracellular | - | BMASAVP1_A0161 | -
R05222 | H(+) + GTP + adenosylcobinamide phosphate(1-) ⇌ diphosphate(3-) + adenosylcobinamide-GDP | intracellular | 2.7.7.62 | BMASAVP1_A2317 or MetaCyc_GHFL_2317_MONOMER | -
R05223 | H(+) + GMP(3-) + adenosylcobalamin ⇌ adenosylcobinamide-GDP + alpha-ribazole | intracellular | 2.7.8.26 | BMASAVP1_A2323 or MetaCyc_GHFL_2323_MONOMER | -
R04594 | alpha-ribazole + phosphate ⇌ alpha-ribazole 5'-phosphate(2-) + H2O | intracellular | 3.1.3.73 | BMASAVP1_A2322 | -
Nicotinate-nucleotide:dimethylbenzimidazole phospho-D-ribosyltransferase | H(+) + alpha-ribazole 5'-phosphate(2-) + nicotinate ⇌ 5,6-dimethylbenzimidazole + nicotinate beta-D-ribonucleotide | intracellular | 2.4.2.21 | BMASAVP1_A2324 or MetaCyc_GHFL_2324_MONOMER | -
sirohydrochlorin cobalt-lyase | H(+) + cobalt-sirohydrochlorin ⇌ Co(2+) + sirohydrochlorin | intracellular | 4.99.1.3 | BMASAVP1_A2342 or MetaCyc_GHFL_2342_MONOMER | -
hydrogenobyrinic-acid-a,c-diamide:cobalt cobalt-ligase (ADP-forming) | H2O + ATP + Co(2+) + hydrogenobyrinate a,c-diamide ⇌ 3 H(+) + ADP + phosphate + cob(II)yrinic acid a,c diamide(4-) | intracellular | 6.6.1.2 | BMASAVP1_A1615 or MetaCyc_GHFL_1616_MONOMER | -
cobyrinate:L-glutamine amido-ligase (ADP-forming) | 2 H(+) + 2 ADP + 2 L-glutamate + 2 phosphate + cob(II)yrinic acid a,c diamide(4-) ⇌ cob(II)yrinate(6-) + 2 H2O + 2 ATP + 2 L-glutamine zwitterion | intracellular | 6.3.5.11 | BMASAVP1_A1620 | -
R05814 | cob(II)yrinate(6-) ⇌ cobalt-precorrin-8X | intracellular | 5.4.1.2 | BMASAVP1_A1603 | -
R05224 | 2 H2O + 2 ATP + 2 L-glutamine zwitterion + hydrogenobyrinate ⇌ 2 H(+) + 2 ADP + 2 L-glutamate + 2 phosphate + hydrogenobyrinate a,c-diamide | intracellular | 6.3.5.9 | BMASAVP1_A1620 or MetaCyc_GHFL_1621_MONOMER | -
R05225 | 4 H(+) + 4 ADP + adenosylcobyrate + 4 L-glutamate + 4 phosphate ⇌ adenosylcob(III)yrinate a,c-diamide + 4 H2O + 4 ATP + 4 L-glutamine zwitterion | intracellular | 6.3.5.10 | BMASAVP1_A2316 or MetaCyc_GHFL_2316_MONOMER | -
ATP:cob(I)yrinic acid-a,c-diamide Cobeta-adenosyltransferase | H(+) + ATP + Cob(I)yrinate a,c diamide ⇌ adenosylcob(III)yrinate a,c-diamide + triphosphate(4-) | intracellular | 2.5.1.17 | BMASAVP1_A0333 or BMASAVP1_A1619 | -
ATP:cobinamide Cobeta-adenosyltransferase | H(+) + cob(I)inamide + ATP ⇌ triphosphate(4-) + adenosylcobinamide | intracellular | 2.5.1.17 | BMASAVP1_A0333 or BMASAVP1_A1619 or MetaCyc_GHFL_334_MONOMER or MetaCyc_GHFL_1620_MONOMER | -
R05221 | H(+) + ADP + adenosylcobinamide phosphate(1-) ⇌ ATP + adenosylcobinamide | intracellular | 2.7.1.156 | BMASAVP1_A2317 or MetaCyc_GHFL_2317_MONOMER | -
R06558 | H(+) + GTP + adenosylcobinamide ⇌ H(+) + GDP(2-) + adenosylcobinamide phosphate(1-) | intracellular | 2.7.1.156 | BMASAVP1_A2317 | -
adenosylcobyric acid:(R)-1-aminopropan-2-yl phosphate ligase | H(+) + ADP + adenosylcobinamide phosphate(1-) + phosphate ⇌ (R)-1-ammoniopropan-2-yl phosphate(1-) + ATP + adenosylcobyrate | intracellular | 6.3.1.10 | BMASAVP1_A2318 or BMASAVP1_A2319 or BMASAVP1_A2539 or MetaCyc_GHFL_2318_MONOMER | -
adenosylcobyric acid:(R)-1-aminopropan-2-ol ligase (ADP-forming) | H(+) + adenosylcobinamide + ADP + phosphate ⇌ (2R)-2-hydroxypropylammonium + ATP + adenosylcobyrate | intracellular | 6.3.1.10 | BMASAVP1_A2318 or BMASAVP1_A2319 or BMASAVP1_A2539 | -
adenosylcobinamide amidohydrolase | H2O + adenosylcobinamide ⇌ (2R)-2-hydroxypropylammonium + adenosylcobyrate | intracellular | 3.5.1.90 | BMASAVP1_A2318 or BMASAVP1_A2319 or BMASAVP1_A2539 | -
L-threonine-O-3-phosphate carboxy-lyase | H(+) + O-phosphonato-L-threonine(2-) ⇌ CO(2) + (R)-1-ammoniopropan-2-yl phosphate(1-) | intracellular | 4.1.1.81 | MetaCyc_GHFL_2319_MONOMER or MetaCyc_GHFL_2539_MONOMER | -
Uroporphyrinogen-III carboxy-lyase | 4 H(+) + uroporphyrinogen III(8-) ⇌ 4 CO(2) + coproporphyrinogen III(4-) | intracellular | 4.1.1.37 | BMASAVP1_A3349 or MetaCyc_GHFL_3348_MONOMER | -
Uroporphyrinogen I carboxy-lyase | 4 H(+) + uroporphyrinogen I ⇌ 4 CO(2) + coproporphyrinogen I | intracellular | 4.1.1.37 | BMASAVP1_A3349 or MetaCyc_GHFL_3348_MONOMER | -
ATP:cob(I)alamin Co-beta-adenosyltransferase | H(+) + ATP + cob(I)alamin ⇌ triphosphate(4-) + adenosylcobalamin | intracellular | 2.5.1.17 | MetaCyc_GHFL_334_MONOMER or MetaCyc_GHFL_1620_MONOMER | -
Hydroxymethylbilane hydro-lyase(cyclizing) | H2O + uroporphyrinogen III(8-) ⇌ preuroporphyrinogen(8-) | intracellular | 4.2.1.75 | BMASAVP1_A2283 | -
porphobilinogen:(4-[2-carboxyethyl]-3-[carboxymethyl]pyrrol-2-yl)methyltransferase (hydrolysing) | H2O + 4 porphobilinogen(1-) ⇌ 4 NH4(+) + preuroporphyrinogen(8-) | intracellular | 2.5.1.61, 4.2.1.24, 4.3.1.8 | BMASAVP1_A2284 | -
protoheme ferro-lyase (protoporphyrin-forming) | 2 H(+) + heme b ⇌ Fe(2+) + Protoporphyrin | intracellular | 4.99.1.1 | BMASAVP1_A0495 or MetaCyc_GHFL_496_MONOMER | -
5-aminolevulinate hydro-lyase (adding 5-aminolevulinate and cyclizing; porphobilinogen-forming) | H(+) + 2 H2O + porphobilinogen(1-) ⇌ 2 5-aminolevulinate | intracellular | 4.2.1.24 | BMASAVP1_A3139 or MetaCyc_GHFL_3138_MONOMER | -
Precorrin 8X 11,12-methylmutase | H(+) + precorrin-8X(7-) ⇌ hydrogenobyrinate | intracellular | 5.4.1.2 | BMASAVP1_A1603 or MetaCyc_GHFL_1604_MONOMER | -

Subsystem: Porphyrin and chlorophyll metabolism